Organism: Homo sapiens
Category: Metabolic

Summary
A triglyceride (TG, triacylglycerol, TAG, or triacylglyceride) is an ester derived from glycerol and three fatty acids. Triglycerides are the main constituents of body fat in humans and other animals, as well as vegetable fat. They are also present in the blood to enable the bidirectional transference of adipose fat and blood glucose from the liver, and are a major component of human skin oils. (Wikipedia) De novo biosynthesis of triglycerides is also known as the phosphatidic acid pathway, and it is mainly associated with the liver and adipose tissue. All membrane-localized enzymes are coloured dark green in the image. First, dihydroxyacetone phosphate (or glycerone phosphate) from glycolysis is used by the cytosolic enzyme glycerol-3-phosphate dehydrogenase [NAD(+)] to synthesize sn-glycerol 3-phosphate. Second, the mitochondrial outer membrane enzyme glycerol-3-phosphate acyltransferase esterifies an acyl-group to the sn-1 position of sn-glycerol 3-phosphate to form 1-acyl-sn-glycerol 3-phosphate (lysophosphatidic acid or LPA). The next three steps are localized to the endoplasmic reticulum membrane. The enzyme 1-acyl-sn-glycerol-3-phosphate acyltransferase converts LPA into phosphatidic acid (1,2-diacyl-sn-glycerol 3-phosphate) by esterifying an acyl-group to the sn-2 position of the glycerol backbone. Next, magnesium-dependent phosphatidate phosphatase catalyzes the conversion of phosphatidic acid into diacylglycerol. Last, the enzyme diacylglycerol O-acyltransferase synthesizes triacylglycerol from diacylglycerol and a fatty acyl-CoA.

Proteins
Glycerol-3-phosphate acyltransferase 1, mitochondrial (GPAM, Q9HCL2); Glycerol-3-phosphate dehydrogenase [NAD(+)], cytoplasmic (GPD1, P21695); 1-acyl-sn-glycerol-3-phosphate acyltransferase alpha (AGPAT1, Q99943); Diacylglycerol O-acyltransferase 1 (DGAT1, O75907); Phosphatidate phosphatase LPIN1 (LPIN1, Q14693)

Metabolites
Coenzyme A; DG(i-22:0/i-21:0/0:0); Dihydroxyacetone phosphate; Glycerol 3-phosphate; Hydrogen Ion; Isodocosanoyl-CoA; Isoheneicosanoyl-CoA; Isononadecanoyl-CoA; LPA(i-22:0/0:0); NAD; NADH; PA(i-22:0/i-21:0); Phosphate; TG(i-22:0/i-21:0/i-19:0); Water

Reactions and transport
1. NADH + Dihydroxyacetone phosphate + Hydrogen Ion => NAD + Glycerol 3-phosphate; enzyme: Glycerol-3-phosphate dehydrogenase [NAD(+)], cytoplasmic (GPD1)
2. Isodocosanoyl-CoA + Glycerol 3-phosphate => Coenzyme A + LPA(i-22:0/0:0); enzyme: Glycerol-3-phosphate acyltransferase 1, mitochondrial (GPAM)
3. Isoheneicosanoyl-CoA + LPA(i-22:0/0:0) => Coenzyme A + PA(i-22:0/i-21:0); enzyme: 1-acyl-sn-glycerol-3-phosphate acyltransferase alpha (AGPAT1)
4. Water + PA(i-22:0/i-21:0) => DG(i-22:0/i-21:0/0:0) + Phosphate; enzyme: Phosphatidate phosphatase LPIN1 (LPIN1)
5. DG(i-22:0/i-21:0/0:0) + Isononadecanoyl-CoA => Coenzyme A + TG(i-22:0/i-21:0/i-19:0); enzyme: Diacylglycerol O-acyltransferase 1 (DGAT1)

Linked pathways
Glycolysis via Dihydroxyacetone phosphate

References
PMID 18238778, PMID 21873652, PMID 16214399, PMID 8944226, PMID 24549054, PMID 7772607, PMID 14702039, PMID 17974005

Pathway: De Novo Triacylglycerol Biosynthesis TG(i-22:0/i-21:0/i-19:0) (SMP0042387, PW043291)